Cardiolipin Biosynthesis CL(18:0/20:4(8Z,11Z,14Z,17Z)/20:4(8Z,11Z,14Z,17Z)/22:1(13Z)) (SMP0099321, PW100344)

Organism: Drosophila melanogaster
Category: Metabolite Pathway / Metabolic

Summary
Cardiolipin (CL) is an important component of the inner mitochondrial membrane where it constitutes about 20% of the total lipid composition. It is essential for the optimal function of numerous enzymes that are involved in mitochondrial energy metabolism (Wikipedia). Cardiolipin biosynthesis occurs mainly in the mitochondria, but there also exists an alternative synthesis route for CDP-diacylglycerol that takes place in the endoplasmic reticulum. This second route may supplement this pathway. All membrane-localized enzymes are coloured dark green in the image. First, dihydroxyacetone phosphate (or glycerone phosphate) from glycolysis is used by the cytosolic enzyme glycerol-3-phosphate dehydrogenase [NAD(+)] to synthesize sn-glycerol 3-phosphate. Second, the mitochondrial outer membrane enzyme glycerol-3-phosphate acyltransferase esterifies an acyl-group to the sn-1 position of sn-glycerol 3-phosphate to form 1-acyl-sn-glycerol 3-phosphate (lysophosphatidic acid or LPA). Third, the enzyme 1-acyl-sn-glycerol-3-phosphate acyltransferase converts LPA into phosphatidic acid (PA or 1,2-diacyl-sn-glycerol 3-phosphate) by esterifying an acyl-group to the sn-2 position of the glycerol backbone. PA is then transferred to the inner mitochondrial membrane to continue cardiolipin synthesis. Fourth, magnesium-dependent phosphatidate cytidylyltransferase catalyzes the conversion of PA into CDP-diacylglycerol. Fifth, CDP-diacylglycerol--glycerol-3-phosphate 3-phosphatidyltransferase synthesizes phosphatidylglycerophosphate (PGP). Sixth, phosphatidylglycerophosphatase and protein-tyrosine phosphatase dephosphorylates PGP to form phosphatidylglycerol (PG). Last, cardiolipin synthase catalyzes the synthesis of cardiolipin by transferring a phosphatidyl group from a second CDP-diacylglycerol to PG. It requires a divalent metal cation cofactor.

Steps
1. NADH + Dihydroxyacetone phosphate + Hydrogen Ion => NAD + Glycerol 3-phosphate; enzyme: Glycerol-3-phosphate dehydrogenase [NAD(+)], cytoplasmic (Gpdh)
2. Stearoyl-CoA + Glycerol 3-phosphate => Coenzyme A + LPA(18:0/0:0); enzyme: BcDNA.GH07066 (mino)
3. LPA(18:0/0:0) + Eicosatetraenoyl-CoA => Coenzyme A + PA(18:0/20:4(8Z,11Z,14Z,17Z)); enzyme: 1-acyl-sn-glycerol-3-phosphate acyltransferase (Agpat1)
4. Transport: PA(18:0/20:4(8Z,11Z,14Z,17Z)) [Mitochondrial Outer Membrane] => PA(18:0/20:4(8Z,11Z,14Z,17Z)) [Mitochondrial Inner Membrane]
5. Cytidine triphosphate + PA(18:0/20:4(8Z,11Z,14Z,17Z)) => CDP-DG(18:0/20:4(8Z,11Z,14Z,17Z)) + Pyrophosphate; enzyme: Phosphatidate cytidylyltransferase (CdsA-RA); EC 2.7.7.41
6. CDP-DG(18:0/20:4(8Z,11Z,14Z,17Z)) + Glycerol 3-phosphate => Cytidine monophosphate + PGP(18:0/20:4(8Z,11Z,14Z,17Z)); enzyme: CDP-diacylglycerol--glycerol-3-phosphate 3-phosphatidyltransferase (PL D); EC 2.7.8.5
7. PGP(18:0/20:4(8Z,11Z,14Z,17Z)) + Water => PG(18:0/20:4(8Z,11Z,14Z,17Z)) + Phosphate; enzyme: Phosphatidylglycerophosphatase and protein-tyrosine phosphatase 1 (PTPMT1)
8. CDP-DG(20:4(8Z,11Z,14Z,17Z)/22:1(13Z)) + PG(18:0/20:4(8Z,11Z,14Z,17Z)) => Cytidine monophosphate + CL(18:0/20:4(8Z,11Z,14Z,17Z)/20:4(8Z,11Z,14Z,17Z)/22:1(13Z)); enzyme: Probable cardiolipin synthase (CMP-forming) (CLS)

Linked pathways
Glycolysis via Dihydroxyacetone phosphate

Proteins
Phosphatidate cytidylyltransferase (CdsA-RA, B6IDT4); BcDNA.GH07066 (mino, Q9Y137); 1-acyl-sn-glycerol-3-phosphate acyltransferase (Agpat1, Q9VYJ4); Glycerol-3-phosphate dehydrogenase [NAD(+)], cytoplasmic (Gpdh, Q9VML0); CDP-diacylglycerol--glycerol-3-phosphate 3-phosphatidyltransferase (PL D, Q9VE36); Phosphatidylglycerophosphatase and protein-tyrosine phosphatase 1 (PTPMT1, Q9VCI6); Probable cardiolipin synthase (CMP-forming) (CLS, Q9VBN4)

Metabolites
CDP-DG(18:0/20:4(8Z,11Z,14Z,17Z)); CDP-DG(20:4(8Z,11Z,14Z,17Z)/22:1(13Z)); CL(18:0/20:4(8Z,11Z,14Z,17Z)/20:4(8Z,11Z,14Z,17Z)/22:1(13Z)); Coenzyme A; Cytidine monophosphate; Cytidine triphosphate; Dihydroxyacetone phosphate; Eicosatetraenoyl-CoA; Glycerol 3-phosphate; Hydrogen Ion; LPA(18:0/0:0); NAD; NADH; PA(18:0/20:4(8Z,11Z,14Z,17Z)); PG(18:0/20:4(8Z,11Z,14Z,17Z)); PGP(18:0/20:4(8Z,11Z,14Z,17Z)); Phosphate; Pyrophosphate; Stearoyl-CoA; Water

References
PMID 21676256, PMID 22409430, PMID 21985965, PMID 10731132, PMID 12537568, PMID 12537572